Cholesterol biosynthesis 1 (Bloch pathway) in Homo sapiens
Subsystem of blankName (saracardoso/Metabolic_Models), a genome-scale metabolic model of Homo sapiens. It holds 27 reactions and 21 genes.

reaction | equation | compartment | EC | gene rule | PMID
MAR01440 | 2 H+ + HMG-CoA + 2 NADPH → (R)-mevalonate + CoA + 2 NADP+ | cytosol | 1.1.1.34 | HMGCR | 10698924, 11108725, 12454262, 3745272, 3883347
MAR01445 | (R)-mevalonate + ATP → (R)-5-phosphomevalonate + ADP + H+ | cytosol | 2.7.1.36 | MVK | 1377680, 14730012, 11108725, 11111075, 12121718, 14730012, 17180682, 7904598
MAR01448 | (R)-5-diphosphomevalonate + ADP ⇌ (R)-5-phosphomevalonate + ATP | cytosol | 2.7.4.2 | PMVK | 16519518, 14729858, 10191291, 11108725, 12121718, 14729858, 17180682, 8663599
MAR01454 | isopentenyl-pPP → dimethylallyl-PP | cytosol | 5.3.3.2 | IDI1 or IDI2 | 8806705, 11108725, 12121718, 17180682, 8806705
MAR01465 | PPi + presqualene-PP ⇌ 2 farnesyl-PP | cytosol | 2.5.1.21 | FDFT1 | 10896663, 11108725, 1527001, 17180682, 7864626, 8509416
MAR01467 | H+ + NADPH + presqualene-PP → NADP+ + PPi + squalene | cytosol | 2.5.1.21 | FDFT1 | 10896663, 10449533, 1527001, 7864626, 8509416
MAR01470 | H+ + NADPH + O2 + squalene → H2O + NADP+ + squalene 2,3-oxide | cytosol | 1.14.13.132 | SQLE | 10666321, 10484604, 10666321, 11108725, 7946524, 8993542
MAR01473 | squalene 2,3-oxide → lanosterol | cytosol | 5.4.99.7 | LSS | 8593458, 5918048, 10484604, 11108725, 7639730, 7946524, 8993542
MAR01477 | H+ + lanosterol + NADPH + O2 → 4,4-dimethyl-14alpha-hydroxymethyl-5alpha-cholesta-8,24-dien-3beta-ol + H2O + NADP+ | cytosol | 1.14.13.70 | CYP51A1 | - Closed in the default model.
MAR01478 | 4,4-dimethyl-14alpha-hydroxymethyl-5alpha-cholesta-8,24-dien-3beta-ol + H+ + NADPH + O2 → 4,4-dimethyl-14alpha-formyl-5alpha-cholesta-8,24-dien-3beta-ol + 2 H2O + NADP+ | cytosol | 1.14.13.70 | CYP51A1 | - Closed in the default model.
MAR01479 | 4,4-dimethyl-14alpha-formyl-5alpha-cholesta-8,24-dien-3beta-ol + NADPH + O2 → 4,4-dimethyl-5alpha-cholesta-8,14,24-trien-3beta-ol + formate + H2O + NADP+ | cytosol | 1.14.13.70 | CYP51A1 | 11111101 Closed in the default model.
MAR01484 | 4,4-dimethyl-5alpha-cholesta-8,14,24-trien-3beta-ol + H+ + NADPH → 14-demethyllanosterol + NADP+ | cytosol | 1.3.1.70 | LBR or TM7SF2 | 16784888, 11969204, 7946524
MAR01490 | 14-demethyllanosterol + H+ + NADPH + O2 → 4alpha-hydroxymethyl-4beta-methyl-5alpha-cholesta-8,24-dien-3beta-ol + H2O + NADP+ | cytosol | 1.14.13.72 | MSMO1 or FAXDC2 | -
MAR01493 | 4alpha-hydroxymethyl-4beta-methyl-5alpha-cholesta-8,24-dien-3beta-ol + H+ + NADPH + O2 → 4alpha-formyl-4beta-methyl-5alpha-cholesta-8,24-dien-3beta-ol + 2 H2O + NADP+ | cytosol | 1.14.13.72 | MSMO1 or FAXDC2 | -
MAR01494 | 4alpha-formyl-4beta-methyl-5alpha-cholesta-8,24-dien-3beta-ol + H+ + NADPH + O2 → 4alpha-carboxy-4beta-methyl-5alpha-cholesta-8,24-dien-3beta-ol + H2O + NADP+ | cytosol | 1.14.13.72 | MSMO1 or FAXDC2 | -
MAR01495 | 4alpha-carboxy-4beta-methyl-5alpha-cholesta-8,24-dien-3beta-ol + NADP+ → 3-keto-4-methylzymosterol + CO2 + H+ + NADPH | cytosol | 1.1.1.170 | NSDHL or MAGEA2B or MAGEA2 | 10369263, 11969204, 12837764, 14506130, 7946524
MAR01500 | 3-keto-4-methylzymosterol + 3 H+ + NADP+ ⇌ 4alpha-methylzymosterol + NADPH | cytosol | 1.1.1.270 | HSD17B7 | 11969204, 10544267, 12732193, 12829805
MAR01502 | 4alpha-methylzymosterol + H+ + NADPH + O2 → 4alpha-hydroxymethyl-5alpha-cholesta-8,24-dien-3beta-ol + H2O + NADP+ | cytosol | 1.14.13.72 | MSMO1 or FAXDC2 | -
MAR01503 | 4alpha-hydroxymethyl-5alpha-cholesta-8,24-dien-3beta-ol + H+ + NADPH + O2 → 4alpha-formyl-5alpha-cholesta-8,24-dien-3beta-ol + 2 H2O + NADP+ | cytosol | 1.14.13.72 | MSMO1 or FAXDC2 | -
MAR01504 | 4alpha-formyl-5alpha-cholesta-8,24-dien-3beta-ol + H+ + NADPH + O2 → 4alpha-carboxy-5alpha-cholesta-8,24-dien-3beta-ol + H2O + NADP+ | cytosol | 1.14.13.72 | MSMO1 or FAXDC2 | -
MAR01505 | 4alpha-carboxy-5alpha-cholesta-8,24-dien-3beta-ol + NADP+ → 5alpha-cholesta-8,24-dien-3-one + CO2 + H+ + NADPH | cytosol | 1.1.1.170 | NSDHL | 14506130
MAR01509 | 5alpha-cholesta-8,24-dien-3-one + H+ + NADPH → NADP+ + zymosterol | cytosol | 1.1.1.270 | HSD17B7 | 11969204
MAR01512 | zymosterol → 5alpha-cholesta-7,24-dien-3beta-ol | cytosol | 5.3.3.5 | EBP | 10391218, 10391219, 12133002, 2422166, 7946524
MAR01516 | 5alpha-cholesta-7,24-dien-3beta-ol + H+ + NADPH + O2 → 7-dehydrodesmosterol + 2 H2O + NADP+ | cytosol | 1.14.21.6 | SC5D | 12189593, 12812989, 11969204
MAR01519 | 7-dehydrodesmosterol + H+ + NADPH → desmosterol + NADP+ | cytosol | 1.3.1.21 | DHCR7 | 9465114, 15670717, 9465114, 11111101
MAR01526 | desmosterol + H+ + NADPH → cholesterol + NADP+ | cytosol | 1.3.1.72 | DHCR24 | 11519011, 15670717, 7946524, 9465114
MAR01496 | 4alpha-carboxy-4beta-methyl-5alpha-cholesta-8,24-dien-3beta-ol + NAD+ → 3-keto-4-methylzymosterol + CO2 + H+ + NADH | cytosol | 1.1.1.170 | NSDHL | 14506130, 10369263, 11969204, 12837764, 14506130, 7946524

Genes: HMGCR, MVK, PMVK, IDI1, IDI2, FDFT1, SQLE, LSS, CYP51A1, LBR, TM7SF2, MSMO1, FAXDC2, NSDHL, MAGEA2B, MAGEA2, HSD17B7, EBP, SC5D, DHCR7, DHCR24